Phosphatidylethanolamine Biosynthesis PE(20:1(11Z)/20:0) (SMP0015444, PW016316)

Organism: Homo sapiens
Category: Metabolic

Description:
Phosphatidylethanolamines (PE) are a class of phospholipids that incorporate a phosphoric acid headgroup into a diacylglycerol backbone. They are the second most abundant phospholipid in eukaryotic cell membranes, and contrary to phosphatidylcholine, it is concentrated with phosphatidylserine in the cell membrane's inner leaflet. In Homo sapiens, there exist two phosphatidylethanolamine biosynthesis pathways. In the visualization, all enzymes that are dark green in colour are membrane-localized. The first pathway synthesizes phosphatidylethanolamine from ethanolamine via the Kennedy pathway. First, the cytosol-localized enzyme choline/ethanolamine kinase catalyzes the conversion of choline into phosphocholine. Second, choline-phosphate cytidylyltransferase, localized to the endoplasmic reticulum membrane, catalyzes the conversion of phosphocholine to CDP-choline. Last, choline/ethanolaminephosphotransferase catalyzes phosphatidylcholine biosynthesis from CDP-choline. It requires either magnesium or manganese ions as cofactors. Phosphatidylethanolamine is also synthesized from phosphatidylserine at the mitochondrial inner membrane by phosphatidylserine decarboxylase. Phosphatidylserine, itself, is synthesized using a base-exchange reaction with phosphatidylcholine. This reaction is catalyzed by phosphatidylserine synthase which is located in the endoplasmic reticulum membrane.

Reactions:
1. PC(20:1(11Z)/20:0) + L-Serine => Choline + PS(20:1(11Z)/20:0); catalyst: Phosphatidylserine synthase 1 (PTDSS1); EC 2.7.8.-
2. PS(20:1(11Z)/20:0) => PE(20:1(11Z)/20:0) + Carbon dioxide; catalyst: Phosphatidylserine decarboxylase proenzyme (PISD)
3. Ethanolamine + Adenosine triphosphate => Adenosine diphosphate + Hydrogen Ion + O-Phosphoethanolamine; catalyst: Choline kinase alpha (CHKA); EC 2.7.1.82
4. Cytidine triphosphate + O-Phosphoethanolamine => CDP-Ethanolamine + Pyrophosphate; catalyst: Ethanolamine-phosphate cytidylyltransferase (PCYT2); EC 2.7.7.14
5. CDP-Ethanolamine + DG(20:1(11Z)/20:0/0:0) => Cytidine monophosphate + PE(20:1(11Z)/20:0); catalyst: Choline/ethanolaminephosphotransferase 1 (CEPT1)

Linked pathways:
Phosphatidylcholine Biosynthesis via PC(20:1(11Z)/20:0)

Proteins:
Phosphatidylserine synthase 1 (PTDSS1, P48651); Phosphatidylserine decarboxylase proenzyme (PISD, Q9UG56); Ethanolamine-phosphate cytidylyltransferase (PCYT2, Q99447); Choline/ethanolaminephosphotransferase 1 (CEPT1, Q9Y6K0); Choline kinase alpha (CHKA, P35790)

Metabolites:
Adenosine diphosphate; Adenosine triphosphate; CDP-Ethanolamine; Carbon dioxide; Choline; Cytidine monophosphate; Cytidine triphosphate; DG(20:1(11Z)/20:0/0:0); Ethanolamine; Hydrogen Ion; L-Serine; O-Phosphoethanolamine; PC(20:1(11Z)/20:0); PE(20:1(11Z)/20:0); PS(20:1(11Z)/20:0); Pyrophosphate

References:
PMID 22791820, PMID 10893425, PMID 19915674, PMID 1618328, PMID 16554811, PMID 15489334, PMID 9083101, PMID 14702039